One subsystem of Lactobacillus reuteri strain KLR1001 (Tjmoutinho/Lactobacillus), a genome-scale metabolic model of Limosilactobacillus reuteri: 4 reactions and 6 genes.
The model file names no subsystems; reactions are grouped by the subsystem or pathway that their identifiers have in BiGG, VMH, KEGG or MetaCyc, so a group may be only a fragment of its pathway.

- H2O + Cys-Gly ⇌ Glycine + L-Cysteine in the cytosol. L-cysteinylglycine dipeptidase (EC 3.4.11.1, 3.4.11.2, 3.4.11.23), encoded by 1598_._292_._peg_._564 or 1598_._292_._peg_._1357.
- ATP + L-Glutamate + L-Cysteine → ADP + Phosphate + H+ + gamma-Glutamylcysteine in the cytosol. L-Glutamate:L-cysteine gamma-ligase (ADP-forming) (EC 6.3.2.2), encoded by 1598_._292_._peg_._574 or 1598_._292_._peg_._719 or 1598_._292_._peg_._720.
- 2 GSH + H2S2O3 ⇌ H+ + Sulfite + Oxidized glutathione + H2S in the cytosol. Thiosulfate:thiol sulfurtransferase (EC 2.8.1.3), encoded by 1598_._292_._peg_._1828.
- NADPH + H+ + Oxidized glutathione → NADP + 2 GSH in the cytosol. glutathione:NADP+ oxidoreductase (EC 1.6.4.2, 1.8.1.7), no gene assigned.

Subsystem: Glutathione metabolism